Cardiolipin Biosynthesis CL(10:0/14:0/15:0/i-17:0) (SMP0177469)

Organism: Homo sapiens
Category: Metabolite Pathway / Metabolic

Description:
Cardiolipin (CL) is an important component of the inner mitochondrial membrane where it constitutes about 20% of the total lipid composition. It is essential for the optimal function of numerous enzymes that are involved in mitochondrial energy metabolism (Wikipedia). Cardiolipin biosynthesis occurs mainly in the mitochondria, but there also exists an alternative synthesis route for CDP-diacylglycerol that takes place in the endoplasmic reticulum. This second route may supplement this pathway. All membrane-localized enzymes are coloured dark green in the image. First, dihydroxyacetone phosphate (or glycerone phosphate) from glycolysis is used by the cytosolic enzyme glycerol-3-phosphate dehydrogenase [NAD(+)] to synthesize sn-glycerol 3-phosphate. Second, the mitochondrial outer membrane enzyme glycerol-3-phosphate acyltransferase esterifies an acyl-group to the sn-1 position of sn-glycerol 3-phosphate to form 1-acyl-sn-glycerol 3-phosphate (lysophosphatidic acid or LPA). Third, the enzyme 1-acyl-sn-glycerol-3-phosphate acyltransferase converts LPA into phosphatidic acid (PA or 1,2-diacyl-sn-glycerol 3-phosphate) by esterifying an acyl-group to the sn-2 position of the glycerol backbone. PA is then transferred to the inner mitochondrial membrane to continue cardiolipin synthesis. Fourth, magnesium-dependent phosphatidate cytidylyltransferase catalyzes the conversion of PA into CDP-diacylglycerol. Fifth, CDP-diacylglycerol--glycerol-3-phosphate 3-phosphatidyltransferase synthesizes phosphatidylglycerophosphate (PGP). Sixth, phosphatidylglycerophosphatase and protein-tyrosine phosphatase dephosphorylates PGP to form phosphatidylglycerol (PG). Last, cardiolipin synthase catalyzes the synthesis of cardiolipin by transferring a phosphatidyl group from a second CDP-diacylglycerol to PG. It requires a divalent metal cation cofactor.

References:
PMID 16678169, PMID 21173190, PMID 22409430, PMID 18238778, PMID 16460752, PMID 24549054, PMID 7772607, PMID 14702039, PMID 17974005